2702.93 (emmamglass/bacterialvaginosis_interactions): Tyrosine metabolism
Organism: Gardnerella vaginalis
5 reactions and 7 genes.
The model file names no subsystems; reactions are grouped by the subsystem or pathway that their identifiers have in BiGG, VMH, KEGG or MetaCyc, so a group may be only a fragment of its pathway.
Identifiers like gvg:HMPREF0421_20841 are KEGG genes, often of other species, which seem to stand in for this genome's matching genes.

- 3,4-Dihydroxymandelaldehyde + NADH + H+ <-> 3,4-Dihydroxyphenylethyleneglycol + NAD in the cytosol. 3,4-Dihydroxyphenylglycolaldehyde Reductase (EC 1.1.1.1), encoded by gvg:HMPREF0421_20841 or mdx:BTO20_12475 or std:SPPN_10495 or pdo:PSDT_1346.
- L-Dopa + O2 -> 4-(L-Alanin-3-yl)-2-hydroxy-cis,cis-muconate 6-semialdehyde + H+ in the cytosol. 3,4-Dihydroxy-L-Phenylalanine:Oxygen 4,5-Oxidoreductase (Recyclizing) (EC 1.13.11.-, 1.13.11.29), encoded by mtv:RVBD_0781.
- p-hydroxyphenylpyruvate -> 4-Hydroxy-enol-phenylpyruvate in the cytosol. 3-(4-Hydroxyphenyl)pyruvate keto-enol-isomerase (EC 5.3.2.1), encoded by tki:TKV_c07050.
- 5-Carboxy-2-oxohept-3-enedioate + H+ -> 2-Hydroxyhepta-2,4-dienedioate + CO2 in the cytosol. 5-Oxopent-3-ene-1,2,5-tricarboxylate carboxy-lyase (EC 4.1.1.68), encoded by aac:Aaci_0337.
- 2-Oxohept-3-enedioate <-> 2-Hydroxyhepta-2,4-dienedioate in the cytosol. rxn02885 (EC 5.3.2.M1, 5.3.3.-), encoded by aac:Aaci_0337.

Genes: gvg:HMPREF0421_20841, mdx:BTO20_12475, std:SPPN_10495, pdo:PSDT_1346, mtv:RVBD_0781, tki:TKV_c07050, aac:Aaci_0337